One subsystem of BiGGr 562_46712, a genome-scale metabolic model of Escherichia coli (genome 562.46712): 268 reactions and 9 genes (part 1 of 2).
The model file names no subsystems; reactions are grouped by the subsystem or pathway that their identifiers have in BiGG, VMH, KEGG or MetaCyc, so a group may be only a fragment of its pathway.

- meso-2,6-diaminopimelic acid dizwitterion [extracellular space] <=> meso-2,6-diaminopimelic acid dizwitterion [periplasm]. meso-2,6-Diaminoheptanedioate transport via diffusion (extracellular to periplasm), encoded by HACGFLCL_04556 or HACGFLCL_03765 or HACGFLCL_02953 or HACGFLCL_01690.
- trans-3-coumarate [extracellular space] <=> trans-3-coumarate [periplasm]. 3-hydroxycinnamic acid transport via diffusion (extracellular to periplasm), encoded by HACGFLCL_04556 or HACGFLCL_03765 or HACGFLCL_02953 or HACGFLCL_01690.
- 3-(3-hydroxyphenyl)propanoate [extracellular space] <=> 3-(3-hydroxyphenyl)propanoate [periplasm]. 3-(3-hydroxyphenyl)propionate transport via diffusion (extracellular to periplasm), encoded by HACGFLCL_03765 or HACGFLCL_02953 or HACGFLCL_01690 or HACGFLCL_04556.
- acetate [extracellular space] <=> acetate [periplasm]. Acetate transport via diffusion (extracellular to periplasm), encoded by HACGFLCL_04556 or HACGFLCL_03765 or HACGFLCL_02953 or HACGFLCL_01690.
- acetaldehyde [extracellular space] <=> acetaldehyde [periplasm]. acetaldehyde transport via diffusion (extracellular to periplasm), encoded by HACGFLCL_04556 or HACGFLCL_03765 or HACGFLCL_02953 or HACGFLCL_01690.
- N-acetyl-D-mannosamine [extracellular space] <=> N-acetyl-D-mannosamine [periplasm]. N-acetyl-D-mannosamine transport via diffusion (extracellular to periplasm), encoded by HACGFLCL_01690 or HACGFLCL_04556 or HACGFLCL_03765 or HACGFLCL_02953.
- L-glutamate(1-) [extracellular space] <=> L-glutamate(1-) [periplasm]. L-glutamate transport via diffusion (extracellular to periplasm), encoded by HACGFLCL_04556 or HACGFLCL_03765 or HACGFLCL_02953 or HACGFLCL_01690.
- glycine [extracellular space] <=> glycine [periplasm]. Glycine transport via diffusion (extracellular to periplasm), encoded by HACGFLCL_04556 or HACGFLCL_03765 or HACGFLCL_02953 or HACGFLCL_01690.
- D-glyceraldehyde [extracellular space] <=> D-glyceraldehyde [periplasm]. Glyceraldehyde transport via diffusion (extracellular to periplasm), encoded by HACGFLCL_04556 or HACGFLCL_03765 or HACGFLCL_02953 or HACGFLCL_01690.
- glycine betaine [extracellular space] <=> glycine betaine [periplasm]. Glycine betaine transport via diffusion (extracellular to periplasm), encoded by HACGFLCL_04556 or HACGFLCL_03765 or HACGFLCL_02953 or HACGFLCL_01690.
- glycerol [extracellular space] <=> glycerol [periplasm]. glycerol transport via diffusion (extracellular to periplasm), encoded by HACGFLCL_04556 or HACGFLCL_03765 or HACGFLCL_02953 or HACGFLCL_01690.
- sn-glycerol 3-phosphate(2-) [extracellular space] <=> sn-glycerol 3-phosphate(2-) [periplasm]. Glycerol-3-phosphate transport via diffusion (extracellular to periplasm), encoded by HACGFLCL_04556 or HACGFLCL_03765 or HACGFLCL_02953 or HACGFLCL_01690.
- glycolate [extracellular space] <=> glycolate [periplasm]. glycolate transport via diffusion (extracellular to periplasm), encoded by HACGFLCL_04556 or HACGFLCL_03765 or HACGFLCL_02953 or HACGFLCL_01690.
- GTP(4-) [extracellular space] <=> GTP(4-) [periplasm]. GTP transport via diffusion (extracellular to periplasm), encoded by HACGFLCL_02953 or HACGFLCL_01690 or HACGFLCL_04556 or HACGFLCL_03765.
- hydron [extracellular space] <=> hydron [periplasm]. proton transport via diffusion (extracellular to periplasm), encoded by HACGFLCL_04556 or HACGFLCL_03765 or HACGFLCL_02953 or HACGFLCL_01690.
- dihydrogen [extracellular space] <=> dihydrogen [periplasm]. hydrogen transport via diffusion (extracellular to periplasm), encoded by HACGFLCL_04556 or HACGFLCL_03765 or HACGFLCL_02953 or HACGFLCL_01690.
- H2O [extracellular space] <=> H2O [periplasm]. H2O transport via diffusion (extracellular to periplasm), encoded by HACGFLCL_05376 or HACGFLCL_02983 or HACGFLCL_03736 or HACGFLCL_01690 or HACGFLCL_04556 or HACGFLCL_02953 or HACGFLCL_03765.
- cadaverine(2+) [extracellular space] <=> cadaverine(2+) [periplasm]. 1,5-Diaminopentane transport via diffusion (extracellular to periplasm), encoded by HACGFLCL_04556 or HACGFLCL_03765 or HACGFLCL_02953 or HACGFLCL_01690.
- (S)-propane-1,2-diol [extracellular space] <=> (S)-propane-1,2-diol [periplasm]. (S)-Propane-1,2-diol transport via diffusion (extracellular to periplasm), encoded by HACGFLCL_04556 or HACGFLCL_03765 or HACGFLCL_02953 or HACGFLCL_01690.
- 2-dehydro-3-deoxy-D-gluconate [extracellular space] <=> 2-dehydro-3-deoxy-D-gluconate [periplasm]. 2-dehydro-3-deoxy-D-gluconate transport via diffusion (extracellular to periplasm), encoded by HACGFLCL_04556 or HACGFLCL_03765 or HACGFLCL_02953 or HACGFLCL_01690.
- aldehydo-D-galacturonate [extracellular space] <=> aldehydo-D-galacturonate [periplasm]. D-galacturonate transport via diffusion (extracellular to periplasm), encoded by HACGFLCL_04556 or HACGFLCL_03765 or HACGFLCL_02953 or HACGFLCL_01690.
- alpha-D-galactose [extracellular space] <=> alpha-D-galactose [periplasm]. D-galactose transport via diffusion (extracellular to periplasm), encoded by HACGFLCL_04556 or HACGFLCL_03765 or HACGFLCL_02953 or HACGFLCL_01690.
- galactarate(2-) [extracellular space] <=> galactarate(2-) [periplasm]. D-galactarte transport via diffusion (extracellular to periplasm), encoded by HACGFLCL_04556 or HACGFLCL_03765 or HACGFLCL_02953 or HACGFLCL_01690.
- D-galactonate [extracellular space] <=> D-galactonate [periplasm]. D-galactonate transport via diffusion (extracellular to periplasm), encoded by HACGFLCL_04556 or HACGFLCL_03765 or HACGFLCL_02953 or HACGFLCL_01690.
- galactitol [extracellular space] <=> galactitol [periplasm]. Galactitol transport via diffusion (extracellular to periplasm), encoded by HACGFLCL_04556 or HACGFLCL_03765 or HACGFLCL_02953 or HACGFLCL_01690.
- 2-ammonio-2-deoxy-D-glucopyranose [extracellular space] <=> 2-ammonio-2-deoxy-D-glucopyranose [periplasm]. D-glucosamine transport via diffusion (extracellular to periplasm), encoded by HACGFLCL_04556 or HACGFLCL_03765 or HACGFLCL_02953 or HACGFLCL_01690.
- 4-(trimethylammonio)butanoate [extracellular space] <=> 4-(trimethylammonio)butanoate [periplasm]. gamma-butyrobetaine transport via diffusion (extracellular to periplasm), encoded by HACGFLCL_04556 or HACGFLCL_03765 or HACGFLCL_02953 or HACGFLCL_01690.
- 3H-indole [extracellular space] <=> 3H-indole [periplasm]. Indole transport via diffusion (extracellular to periplasm), encoded by HACGFLCL_04556 or HACGFLCL_03765 or HACGFLCL_02953 or HACGFLCL_01690.
- (S)-lactate [extracellular space] <=> (S)-lactate [periplasm]. L-lactate transport via diffusion (extracellular to periplasm), encoded by HACGFLCL_03765 or HACGFLCL_02953 or HACGFLCL_01690 or HACGFLCL_04556.
- L-histidine zwitterion [extracellular space] <=> L-histidine zwitterion [periplasm]. L-histidine transport via diffusion (extracellular to periplasm), encoded by HACGFLCL_04556 or HACGFLCL_03765 or HACGFLCL_02953 or HACGFLCL_01690.
- hexanoate [extracellular space] <=> hexanoate [periplasm]. Hexanoate transport via diffusion (extracellular to periplasm), encoded by HACGFLCL_04556 or HACGFLCL_03765 or HACGFLCL_02953 or HACGFLCL_01690.
- hypoxanthine [extracellular space] <=> hypoxanthine [periplasm]. Hypoxanthine transport via diffusion (extracellular to periplasm), encoded by HACGFLCL_01690 or HACGFLCL_04556 or HACGFLCL_03765 or HACGFLCL_02953.
- L-idonate [extracellular space] <=> L-idonate [periplasm]. L-idonate transport via diffusion (extracellular to periplasm), encoded by HACGFLCL_04556 or HACGFLCL_03765 or HACGFLCL_02953 or HACGFLCL_01690.
- L-isoleucine zwitterion [extracellular space] <=> L-isoleucine zwitterion [periplasm]. L-isoleucine transport via diffusion (extracellular to periplasm), encoded by HACGFLCL_04556 or HACGFLCL_03765 or HACGFLCL_02953 or HACGFLCL_01690.
- myo-inositol [extracellular space] <=> myo-inositol [periplasm]. inositol transport via diffusion (extracellular to periplasm), encoded by HACGFLCL_04556 or HACGFLCL_03765 or HACGFLCL_02953 or HACGFLCL_01690.
- potassium(1+) [extracellular space] <=> potassium(1+) [periplasm]. potassium transport via diffusion (extracellular to periplasm), encoded by HACGFLCL_04556 or HACGFLCL_03765 or HACGFLCL_02953 or HACGFLCL_01690.
- D-glucarate(2-) [extracellular space] <=> D-glucarate(2-) [periplasm]. D-glucarate transport via diffusion (extracellular to periplasm), encoded by HACGFLCL_04556 or HACGFLCL_03765 or HACGFLCL_02953 or HACGFLCL_01690.
- D-gluconate [extracellular space] <=> D-gluconate [periplasm]. D-gluconate transport via diffusion (extracellular to periplasm), encoded by HACGFLCL_04556 or HACGFLCL_03765 or HACGFLCL_02953 or HACGFLCL_01690.
- D-glucopyranuronate [extracellular space] <=> D-glucopyranuronate [periplasm]. D-glucuronat transport via diffusion (extracellular to periplasm), encoded by HACGFLCL_04556 or HACGFLCL_03765 or HACGFLCL_02953 or HACGFLCL_01690.
- L-glutamine [extracellular space] <=> L-glutamine [periplasm]. L-glutamine transport via diffusion (extracellular to periplasm), encoded by HACGFLCL_03765 or HACGFLCL_02953 or HACGFLCL_01690 or HACGFLCL_04556.
- dioxygen [extracellular space] <=> dioxygen [periplasm]. oxygen transport via diffusion (extracellular to periplasm), encoded by HACGFLCL_04556 or HACGFLCL_03765 or HACGFLCL_02953 or HACGFLCL_01690.
- octanoate [extracellular space] <=> octanoate [periplasm]. Octanoate transport via diffusion (extracellular to periplasm), encoded by HACGFLCL_04556 or HACGFLCL_03765 or HACGFLCL_02953 or HACGFLCL_01690.
- (R)-lactate [extracellular space] <=> (R)-lactate [periplasm]. D-lactate transport via diffusion (extracellular to periplasm), encoded by HACGFLCL_04556 or HACGFLCL_03765 or HACGFLCL_02953 or HACGFLCL_01690.
- L-ornithinium(1+) [extracellular space] <=> L-ornithinium(1+) [periplasm]. ornithine transport via diffusion (extracellular to periplasm), encoded by HACGFLCL_04556 or HACGFLCL_03765 or HACGFLCL_02953 or HACGFLCL_01690.
- fructosyllysine(1+) [extracellular space] <=> fructosyllysine(1+) [periplasm]. fructoselysine transporter via diffusion (extracellular), encoded by HACGFLCL_04556 or HACGFLCL_03765 or HACGFLCL_02953 or HACGFLCL_01690.
- D-glucopyranose [extracellular space] => D-glucopyranose [periplasm]. glucose transport via diffusion (extracellular to periplasm), encoded by HACGFLCL_05194.
- L-aspartate(1-) [extracellular space] <=> L-aspartate(1-) [periplasm]. L-aspartate transport via diffusion (extracellular to periplasm), encoded by HACGFLCL_04556 or HACGFLCL_03765 or HACGFLCL_02953 or HACGFLCL_01690.
- L-phenylalanine zwitterion [extracellular space] <=> L-phenylalanine zwitterion [periplasm]. L-phenylalanine transport via diffusion (extracellular to periplasm), encoded by HACGFLCL_04556 or HACGFLCL_03765 or HACGFLCL_02953 or HACGFLCL_01690.
- phosphate [extracellular space] <=> phosphate [periplasm]. phosphate transport via diffusion (extracellular to periplasm), encoded by HACGFLCL_04556 or HACGFLCL_03765 or HACGFLCL_02953 or HACGFLCL_01690.
- L-rhamnopyranose [extracellular space] <=> L-rhamnopyranose [periplasm]. L-rhamnose transport via diffusion (extracellular to periplasm), encoded by HACGFLCL_04556 or HACGFLCL_01690 or HACGFLCL_03765 or HACGFLCL_02953.
- lactose [extracellular space] <=> lactose [periplasm]. Lactose transport via diffusion (extracellular to periplasm), encoded by HACGFLCL_04556 or HACGFLCL_03765 or HACGFLCL_02953 or HACGFLCL_01690.
- L-leucine zwitterion [extracellular space] <=> L-leucine zwitterion [periplasm]. L-leucine transport via diffusion (extracellular to periplasm), encoded by HACGFLCL_04556 or HACGFLCL_03765 or HACGFLCL_02953 or HACGFLCL_01690.
- L-lysinium(1+) [extracellular space] <=> L-lysinium(1+) [periplasm]. L-lysine transport via diffusion (extracellular to periplasm), encoded by HACGFLCL_04556 or HACGFLCL_03765 or HACGFLCL_02953 or HACGFLCL_01690.
- L-lyxopyranose [extracellular space] <=> L-lyxopyranose [periplasm]. L-Lyxose transport via diffusion (extracellular to periplasm), encoded by HACGFLCL_04556 or HACGFLCL_03765 or HACGFLCL_02953 or HACGFLCL_01690.
- D-mannopyranose [extracellular space] <=> D-mannopyranose [periplasm]. D-mannose transport via diffusion (extracellular to periplasm), encoded by HACGFLCL_04556 or HACGFLCL_03765 or HACGFLCL_02953 or HACGFLCL_01690.
- alpha-D-mannose 6-phosphate(2-) [extracellular space] <=> alpha-D-mannose 6-phosphate(2-) [periplasm]. Mannose 6-phosphate transport via diffusion (extracellular to periplasm), encoded by HACGFLCL_01690 or HACGFLCL_04556 or HACGFLCL_03765 or HACGFLCL_02953.
- melibiose [extracellular space] <=> melibiose [periplasm]. melibiose transport via diffusion (extracellular to periplasm), encoded by HACGFLCL_04556 or HACGFLCL_03765 or HACGFLCL_02953 or HACGFLCL_01690.
- dimethyl sulfoxide [extracellular space] <=> dimethyl sulfoxide [periplasm]. Dimethyl sulfoxide transport via diffusion (extracellular to periplasm), encoded by HACGFLCL_04556 or HACGFLCL_03765 or HACGFLCL_02953 or HACGFLCL_01690.
- beta-D-fructofuranose [extracellular space] <=> beta-D-fructofuranose [periplasm]. D-fructose transport via diffusion (extracellular to periplasm), encoded by HACGFLCL_04556 or HACGFLCL_03765 or HACGFLCL_02953 or HACGFLCL_01690.
- alpha-L-fucose [extracellular space] <=> alpha-L-fucose [periplasm]. L-fucose transport via diffusion (extracellular to periplasm), encoded by HACGFLCL_04556 or HACGFLCL_03765 or HACGFLCL_02953 or HACGFLCL_01690.
- fumarate(2-) [extracellular space] <=> fumarate(2-) [periplasm]. Fumarate transport via diffusion (extracellular to periplasm), encoded by HACGFLCL_04556 or HACGFLCL_03765 or HACGFLCL_02953 or HACGFLCL_01690.
- iron(2+) [extracellular space] <=> iron(2+) [periplasm]. iron (II) transport via diffusion (extracellular to periplasm), encoded by HACGFLCL_02953 or HACGFLCL_01690 or HACGFLCL_04556 or HACGFLCL_03765.
- NMN(-) [extracellular space] <=> NMN(-) [periplasm]. NMN transport via diffusion (extracellular to periplasm), encoded by HACGFLCL_04556 or HACGFLCL_03765 or HACGFLCL_02953 or HACGFLCL_01690.
- nitrite [extracellular space] <=> nitrite [periplasm]. nitrite transport via diffusion (extracellular to periplasm), encoded by HACGFLCL_04556 or HACGFLCL_03765 or HACGFLCL_02953 or HACGFLCL_01690.
- 2',3'-cyclic AMP(1-) [extracellular space] <=> 2',3'-cyclic AMP(1-) [periplasm]. 23cAMP transport via diffusion (extracellular to periplasm), encoded by HACGFLCL_04556 or HACGFLCL_03765 or HACGFLCL_02953 or HACGFLCL_01690.
- 2',3'-cyclic CMP(1-) [extracellular space] <=> 2',3'-cyclic CMP(1-) [periplasm]. 23cCMP transport via diffusion (extracellular to periplasm), encoded by HACGFLCL_04556 or HACGFLCL_03765 or HACGFLCL_02953 or HACGFLCL_01690.
- 2',3'-cyclic UMP(1-) [extracellular space] <=> 2',3'-cyclic UMP(1-) [periplasm]. 23cUMP transport via diffusion (extracellular to periplasm), encoded by HACGFLCL_04556 or HACGFLCL_03765 or HACGFLCL_02953 or HACGFLCL_01690.
- 2',3'-cyclic GMP(1-) [extracellular space] <=> 2',3'-cyclic GMP(1-) [periplasm]. 23cGMP transport via diffusion (extracellular to periplasm), encoded by HACGFLCL_04556 or HACGFLCL_03765 or HACGFLCL_02953 or HACGFLCL_01690.
- 3'-AMP(2-) [extracellular space] <=> 3'-AMP(2-) [periplasm]. 3AMP transport via diffusion (extracellular to periplasm), encoded by HACGFLCL_04556 or HACGFLCL_03765 or HACGFLCL_02953 or HACGFLCL_01690.
- 3'-CMP(2-) [extracellular space] <=> 3'-CMP(2-) [periplasm]. 3CMP transport via diffusion (extracellular to periplasm), encoded by HACGFLCL_04556 or HACGFLCL_03765 or HACGFLCL_02953 or HACGFLCL_01690.
- GDP(3-) [extracellular space] <=> GDP(3-) [periplasm]. GDP transport via diffusion (extracellular to periplasm), encoded by HACGFLCL_03765 or HACGFLCL_02953 or HACGFLCL_01690 or HACGFLCL_04556.
- trimethylammonium [extracellular space] <=> trimethylammonium [periplasm]. Trimethylamine transport via diffusion (extracellular to periplasm), encoded by HACGFLCL_04556 or HACGFLCL_03765 or HACGFLCL_02953 or HACGFLCL_01690.
- trimethylamine N-oxide [extracellular space] <=> trimethylamine N-oxide [periplasm]. Trimethylamine N-oxide transport via diffusion (extracellular to periplasm), encoded by HACGFLCL_04556 or HACGFLCL_03765 or HACGFLCL_02953 or HACGFLCL_01690.
- alpha,alpha-trehalose [extracellular space] <=> alpha,alpha-trehalose [periplasm]. trehalose transport via diffusion (extracellular to periplasm), encoded by HACGFLCL_04556 or HACGFLCL_03765 or HACGFLCL_02953 or HACGFLCL_01690.
- L-tryptophan zwitterion [extracellular space] <=> L-tryptophan zwitterion [periplasm]. L-tryptophan transport via diffusion (extracellular to periplasm), encoded by HACGFLCL_04556 or HACGFLCL_03765 or HACGFLCL_02953 or HACGFLCL_01690.
- (R)-pantothenate [extracellular space] <=> (R)-pantothenate [periplasm]. Pantothenate transport via diffusion (extracellular to periplasm), encoded by HACGFLCL_04556 or HACGFLCL_03765 or HACGFLCL_02953 or HACGFLCL_01690.
- L-tyrosine [extracellular space] <=> L-tyrosine [periplasm]. L-tyrosine transport via diffusion (extracellular to periplasm), encoded by HACGFLCL_04556 or HACGFLCL_03765 or HACGFLCL_02953 or HACGFLCL_01690.
- uracil [extracellular space] <=> uracil [periplasm]. uracil transport via diffusion (extracellular to periplasm), encoded by HACGFLCL_04556 or HACGFLCL_03765 or HACGFLCL_02953 or HACGFLCL_01690.
- carbamimidic acid [extracellular space] <=> carbamimidic acid [periplasm]. Urea transport via diffusion (extracellular to periplasm), encoded by HACGFLCL_04556 or HACGFLCL_03765 or HACGFLCL_02953 or HACGFLCL_01690.
- ethanesulfonate [extracellular space] <=> ethanesulfonate [periplasm]. ethanesulfonate transport via diffusion (extracellular to periplasm), encoded by HACGFLCL_04556 or HACGFLCL_03765 or HACGFLCL_02953 or HACGFLCL_01690.
- butane-1-sulfonate [extracellular space] <=> butane-1-sulfonate [periplasm]. butanesulfonate transport via diffusion (extracellular to periplasm), encoded by HACGFLCL_04556 or HACGFLCL_03765 or HACGFLCL_02953 or HACGFLCL_01690.
- (R)-lipoic acid [extracellular space] <=> (R)-lipoic acid [periplasm]. lipoate transport via diffusion (extracellular to periplasm), encoded by HACGFLCL_02953 or HACGFLCL_01690 or HACGFLCL_03765 or HACGFLCL_04556.
- L-valine zwitterion [extracellular space] <=> L-valine zwitterion [periplasm]. L-valine transport via diffusion (extracellular to periplasm), encoded by HACGFLCL_04556 or HACGFLCL_03765 or HACGFLCL_02953 or HACGFLCL_01690.
- 7H-xanthine [extracellular space] <=> 7H-xanthine [periplasm]. xanthine transport via diffusion (extracellular to periplasm), encoded by HACGFLCL_04556 or HACGFLCL_03765 or HACGFLCL_02953 or HACGFLCL_01690.
- D-xylopyranose [extracellular space] <=> D-xylopyranose [periplasm]. D-xylose transport via diffusion (extracellular to periplasm), encoded by HACGFLCL_04556 or HACGFLCL_03765 or HACGFLCL_02953 or HACGFLCL_01690.
- 3-phenylpropionate [extracellular space] <=> 3-phenylpropionate [periplasm]. 3-phenylpropionate transport via diffusion (extracellular to periplasm), encoded by HACGFLCL_04556 or HACGFLCL_03765 or HACGFLCL_02953 or HACGFLCL_01690.
- gamma-aminobutyric acid [extracellular space] <=> gamma-aminobutyric acid [periplasm]. 4-aminobutyrate transport via diffusion (extracellular to periplasm), encoded by HACGFLCL_04556 or HACGFLCL_03765 or HACGFLCL_02953 or HACGFLCL_01690.
- hydrogenphosphite [extracellular space] <=> hydrogenphosphite [periplasm]. Phosphonate transport via diffusion (extracellular to periplasm), encoded by HACGFLCL_04556 or HACGFLCL_03765 or HACGFLCL_02953 or HACGFLCL_01690.
- beta-D-galactose [extracellular space] <=> beta-D-galactose [periplasm]. beta D-galactose transport via diffusion (extracellular to periplasm), encoded by HACGFLCL_01690 or HACGFLCL_04556 or HACGFLCL_03765 or HACGFLCL_02953.
- 1,4-butanediammonium [extracellular space] <=> 1,4-butanediammonium [periplasm]. putrescine transport via diffusion (extracellular to periplasm), encoded by HACGFLCL_04556 or HACGFLCL_03765 or HACGFLCL_02953 or HACGFLCL_01690.
- pyruvate [extracellular space] <=> pyruvate [periplasm]. pyruvate transport via diffusion (extracellular to periplasm), encoded by HACGFLCL_04556 or HACGFLCL_03765 or HACGFLCL_02953 or HACGFLCL_01690.
- sulfonatoacetate [extracellular space] <=> sulfonatoacetate [periplasm]. sulfoaceate transport via diffusion (extracellular to periplasm), encoded by HACGFLCL_02953 or HACGFLCL_01690 or HACGFLCL_04556 or HACGFLCL_03765.
- D-serine [extracellular space] <=> D-serine [periplasm]. D-serine transport via diffusion (extracellular to periplasm), encoded by HACGFLCL_04556 or HACGFLCL_03765 or HACGFLCL_02953 or HACGFLCL_01690.
- L-serine [extracellular space] <=> L-serine [periplasm]. L-serine transport via diffusion (extracellular to periplasm), encoded by HACGFLCL_04556 or HACGFLCL_03765 or HACGFLCL_02953 or HACGFLCL_01690.
- nitric oxide [extracellular space] <=> nitric oxide [periplasm]. nitric oxide transport via diffusion (extracellular to periplasm), encoded by HACGFLCL_04556 or HACGFLCL_03765 or HACGFLCL_02953 or HACGFLCL_01690.
- dinitrogen oxide [extracellular space] <=> dinitrogen oxide [periplasm]. nitrious oxide transport via diffusion (extracellular to periplasm), encoded by HACGFLCL_04556 or HACGFLCL_03765 or HACGFLCL_02953 or HACGFLCL_01690.
- 2-phenylethanaminium [extracellular space] <=> 2-phenylethanaminium [periplasm]. phenethylamine transport via diffusion (extracellular to periplasm), encoded by HACGFLCL_04556 or HACGFLCL_03765 or HACGFLCL_02953 or HACGFLCL_01690.
- phenylacetaldehyde [extracellular space] <=> phenylacetaldehyde [periplasm]. phenethylacetaldehyde transport via diffusion (extracellular to periplasm), encoded by HACGFLCL_04556 or HACGFLCL_03765 or HACGFLCL_02953 or HACGFLCL_01690.
- N-acetyl-alpha-D-galactosamine 1-phosphate(2-) [extracellular space] <=> N-acetyl-alpha-D-galactosamine 1-phosphate(2-) [periplasm]. N-acetyl-D-galactosamine 1-phosphate transport via diffusion (extracellular to periplasm), encoded by HACGFLCL_04556 or HACGFLCL_03765 or HACGFLCL_02953 or HACGFLCL_01690.
- N-acetyl-alpha-D-galactosamine [extracellular space] <=> N-acetyl-alpha-D-galactosamine [periplasm]. N-acetyl-D-galactosamine transport via diffusion (extracellular to periplasm), encoded by HACGFLCL_04556 or HACGFLCL_03765 or HACGFLCL_02953 or HACGFLCL_01690.
- 1-phosphonato-alpha-D-glucuronate(3-) [extracellular space] <=> 1-phosphonato-alpha-D-glucuronate(3-) [periplasm]. D-glucuronate 1-phosphate transport via diffusion (extracellular to periplasm), encoded by HACGFLCL_04556 or HACGFLCL_03765 or HACGFLCL_02953 or HACGFLCL_01690.
- UDP-alpha-D-glucuronate(3-) [extracellular space] <=> UDP-alpha-D-glucuronate(3-) [periplasm]. UDP-D-glucuronate transport via diffusion (extracellular to periplasm), encoded by HACGFLCL_04556 or HACGFLCL_03765 or HACGFLCL_02953 or HACGFLCL_01690.
- isethionate [extracellular space] <=> isethionate [periplasm]. isethionate transport via diffusion (extracellular to periplasm), encoded by HACGFLCL_04556 or HACGFLCL_03765 or HACGFLCL_02953 or HACGFLCL_01690.
- UDP-alpha-D-glucose(2-) [extracellular space] <=> UDP-alpha-D-glucose(2-) [periplasm]. UDPglucose transport via diffusion (extracellular to periplasm), encoded by HACGFLCL_04556 or HACGFLCL_03765 or HACGFLCL_02953 or HACGFLCL_01690.
- UDP-alpha-D-galactose(2-) [extracellular space] <=> UDP-alpha-D-galactose(2-) [periplasm]. UDPgalactose transport via diffusion (extracellular to periplasm), encoded by HACGFLCL_03765 or HACGFLCL_02953 or HACGFLCL_01690 or HACGFLCL_04556.
- N-acetyl-alpha-D-glucosamine 1-phosphate(2-) [extracellular space] <=> N-acetyl-alpha-D-glucosamine 1-phosphate(2-) [periplasm]. N-acetyl-D-glucosamine 1-phosphate transport via diffusion (extracellular to periplasm), encoded by HACGFLCL_04556 or HACGFLCL_03765 or HACGFLCL_02953 or HACGFLCL_01690.
- UDP-N-acetyl-alpha-D-glucosamine(2-) [extracellular space] <=> UDP-N-acetyl-alpha-D-glucosamine(2-) [periplasm]. UDP-N-acetyl-D-glucosamine transport via diffusion (extracellular to periplasm), encoded by HACGFLCL_04556 or HACGFLCL_03765 or HACGFLCL_02953 or HACGFLCL_01690.
- UDP-N-acetyl-alpha-D-galactosamine(2-) [extracellular space] <=> UDP-N-acetyl-alpha-D-galactosamine(2-) [periplasm]. UDP-N-acetyl-D-galactosamine transport via diffusion (extracellular to periplasm), encoded by HACGFLCL_04556 or HACGFLCL_03765 or HACGFLCL_02953 or HACGFLCL_01690.
- hydrogen cyanide [extracellular space] <=> hydrogen cyanide [periplasm]. Cyanide transport via diffusion (extracellular to periplasm), encoded by HACGFLCL_04556 or HACGFLCL_03765 or HACGFLCL_02953 or HACGFLCL_01690.
- sulfite [extracellular space] <=> sulfite [periplasm]. sulfite transport via diffusion (extracellular to periplasm), encoded by HACGFLCL_04556 or HACGFLCL_03765 or HACGFLCL_02953 or HACGFLCL_01690.
- thiocyanate [extracellular space] <=> thiocyanate [periplasm]. Thiocyanate transport via diffusion (extracellular to periplasm), encoded by HACGFLCL_04556 or HACGFLCL_03765 or HACGFLCL_02953 or HACGFLCL_01690.
- L-methionine (S)-S-oxide [extracellular space] <=> L-methionine (S)-S-oxide [periplasm]. L-methionine S-oxide diffusion (extracellular), encoded by HACGFLCL_04556 or HACGFLCL_03765 or HACGFLCL_02953 or HACGFLCL_01690.
- L-methionine (R)-S-oxide [extracellular space] <=> L-methionine (R)-S-oxide [periplasm]. L-methionine R-oxide diffusion (extracellular), encoded by HACGFLCL_04556 or HACGFLCL_03765 or HACGFLCL_02953 or HACGFLCL_01690.
- 3'-UMP(2-) [extracellular space] <=> 3'-UMP(2-) [periplasm]. 3UMP transport via diffusion (extracellular to periplasm), encoded by HACGFLCL_04556 or HACGFLCL_03765 or HACGFLCL_02953 or HACGFLCL_01690.
- methanesulfonate [extracellular space] <=> methanesulfonate [periplasm]. methanesulfonate transport via diffusion (extracellular to periplasm), encoded by HACGFLCL_04556 or HACGFLCL_03765 or HACGFLCL_02953 or HACGFLCL_01690.
- guanosine 3'-monophosphate(2-) [extracellular space] <=> guanosine 3'-monophosphate(2-) [periplasm]. 3GMP transport via diffusion (extracellular to periplasm), encoded by HACGFLCL_04556 or HACGFLCL_03765 or HACGFLCL_02953 or HACGFLCL_01690.
- sulfate [extracellular space] <=> sulfate [periplasm]. sulfate transport via diffusion (extracellular to periplasm), encoded by HACGFLCL_04556 or HACGFLCL_03765 or HACGFLCL_02953 or HACGFLCL_01690.
- dopaminium(1+) [extracellular space] <=> dopaminium(1+) [periplasm]. dopamine transport via diffusion (extracellular to periplasm), encoded by HACGFLCL_04556 or HACGFLCL_03765 or HACGFLCL_02953 or HACGFLCL_01690.
- (4-hydroxyphenyl)acetaldehyde [extracellular space] <=> (4-hydroxyphenyl)acetaldehyde [periplasm]. 4-hydroxyphenylacetaldehyde transport via diffusion (extracellular to periplasm), encoded by HACGFLCL_04556 or HACGFLCL_03765 or HACGFLCL_02953 or HACGFLCL_01690.
- spermidine(3+) [extracellular space] <=> spermidine(3+) [periplasm]. spermidine transport via diffusion (extracellular to periplasm), encoded by HACGFLCL_01690 or HACGFLCL_04556 or HACGFLCL_03765 or HACGFLCL_02953.
- ethanolaminium(1+) [extracellular space] <=> ethanolaminium(1+) [periplasm]. ethanolamine transport via diffusion (extracellular), encoded by HACGFLCL_04556 or HACGFLCL_03765 or HACGFLCL_02953 or HACGFLCL_01690.
- sn-glycero-3-phosphoserine(1-) [extracellular space] <=> sn-glycero-3-phosphoserine(1-) [periplasm]. glycerophosphserine transport via diffusion (extracellular to periplasm), encoded by HACGFLCL_04556 or HACGFLCL_03765 or HACGFLCL_02953 or HACGFLCL_01690.
- succinate(2-) [extracellular space] <=> succinate(2-) [periplasm]. succinate transport via diffusion (extracellular to periplasm), encoded by HACGFLCL_04556 or HACGFLCL_03765 or HACGFLCL_02953 or HACGFLCL_01690.
- sucrose [extracellular space] <=> sucrose [periplasm]. sucrose transport transport via diffusion (extracellular to periplasm), encoded by HACGFLCL_04556 or HACGFLCL_03765 or HACGFLCL_02953 or HACGFLCL_01690.
- glycerol 2-phosphate(2-) [extracellular space] <=> glycerol 2-phosphate(2-) [periplasm]. Glycerol-2-phosphate transport via diffusion (extracellular to periplasm), encoded by HACGFLCL_04556 or HACGFLCL_03765 or HACGFLCL_02953 or HACGFLCL_01690.
- O-phosphonato-L-serine(2-) [extracellular space] <=> O-phosphonato-L-serine(2-) [periplasm]. phospho-L-serine transport via diffusion (extracellular to periplasm), encoded by HACGFLCL_04556 or HACGFLCL_03765 or HACGFLCL_02953 or HACGFLCL_01690.
- L-tartrate(2-) [extracellular space] <=> L-tartrate(2-) [periplasm]. Tartrate transport via diffusion (extracellular to periplasm), encoded by HACGFLCL_04556 or HACGFLCL_03765 or HACGFLCL_02953 or HACGFLCL_01690.
- D-ribofuranose 5-phosphate(2-) [extracellular space] <=> D-ribofuranose 5-phosphate(2-) [periplasm]. Ribose 5-phosphate transport via diffusion (extracellular to periplasm), encoded by HACGFLCL_04556 or HACGFLCL_03765 or HACGFLCL_02953 or HACGFLCL_01690.
- O-phosphonato-L-threonine(2-) [extracellular space] <=> O-phosphonato-L-threonine(2-) [periplasm]. phospho-L-threonine transport via diffusion (extracellular to periplasm), encoded by HACGFLCL_04556 or HACGFLCL_03765 or HACGFLCL_02953 or HACGFLCL_01690.
- O(4)-phosphonatotyrosine(2-) [extracellular space] <=> O(4)-phosphonatotyrosine(2-) [periplasm]. phopho-L-tyrosine transport via diffusion (extracellular to periplasm), encoded by HACGFLCL_04556 or HACGFLCL_03765 or HACGFLCL_02953 or HACGFLCL_01690.
- taurine [extracellular space] <=> taurine [periplasm]. taurine transport via diffusion (extracellular to periplasm), encoded by HACGFLCL_04556 or HACGFLCL_03765 or HACGFLCL_02953 or HACGFLCL_01690.
- L-threonine zwitterion [extracellular space] <=> L-threonine zwitterion [periplasm]. L-threonine transport via diffusion (extracellular to periplasm), encoded by HACGFLCL_04556 or HACGFLCL_03765 or HACGFLCL_02953 or HACGFLCL_01690.
- thymidine [extracellular space] <=> thymidine [periplasm]. thymidine transport via diffusion (extracellular to periplasm), encoded by HACGFLCL_04556 or HACGFLCL_03765 or HACGFLCL_02953 or HACGFLCL_01690.
- citrate(3-) [extracellular space] <=> citrate(3-) [periplasm]. citrate transport via diffusion (extracellular to periplasm), encoded by HACGFLCL_04556 or HACGFLCL_03765 or HACGFLCL_02953 or HACGFLCL_01690.

Subsystem: Transport, Outer Membrane Porin